PJ (cumbof/muODE): TCA cycle VI (Helicobacter)
Organism: an organism or community that the file does not name
28 reactions and 6 genes.

1. (S)-Malate:oxygen oxidoreductase, EC 1.1.5.4
   O2 + L-Malate -> H2O2 + Oxaloacetate  (cytosol)

2. acetyl-CoA:oxaloacetate C-acetyltransferase (thioester-hydrolysing), EC 2.3.3.3, 2.3.3.16, 2.3.3.1
   H2O + Acetyl-CoA + Oxaloacetate -> H+ + CoA + Citrate  (cytosol)

3. citrate hydroxymutase, EC 4.2.1.3
   Citrate <-> Isocitrate  (cytosol)
   Genes: CP102285_1_1483

4. Isocitrate:NADP+ oxidoreductase (decarboxylating), EC 1.1.1.42
   NADP + Isocitrate -> CO2 + NADPH + 2-Oxoglutarate  (cytosol)
   Genes: CP102285_1_1482

5. 2-oxoglutarate synthase, EC 1.2.7.3
   H+ + CO2 + Succinyl-CoA + 2 Reducedferredoxin <-> 2-Oxoglutarate + CoA + 2 Oxidizedferredoxin  (cytosol)
   Genes: CP102285_1_3311 and CP102285_1_3312

6. Isocitrate:NADP+ oxidoreductase (decarboxylating), EC 1.1.1.42
   NADP + Isocitrate <-> H+ + NADPH + Oxalosuccinate  (cytosol)
   Genes: CP102285_1_1482

7. oxalosuccinate carboxy-lyase (2-oxoglutarate-forming), EC 1.1.1.42
   H+ + Oxalosuccinate -> CO2 + 2-Oxoglutarate  (cytosol)
   Genes: CP102285_1_1482

8. Isocitrate:NADP+ oxidoreductase, EC 1.1.1.42
   NADP + D-threo-Isocitric acid <-> H+ + NADPH + Oxalosuccinate  (cytosol)
   Genes: CP102285_1_1482

9. Isocitrate:NADP+ oxidoreductase, EC 1.1.1.42
   NADP + D-erythro-Isocitric acid <-> H+ + NADPH + Oxalosuccinate  (cytosol)
   Genes: CP102285_1_1482

10. isocitrate hydro-lyase (cis-aconitate-forming), EC 4.2.1.3
   Isocitrate <-> H2O + cis-Aconitate  (cytosol)
   Genes: CP102285_1_1483

11. citrate hydro-lyase (cis-aconitate-forming), EC 4.2.1.3
   Citrate <-> H2O + cis-Aconitate  (cytosol)
   Genes: CP102285_1_1483

12. isocitrate hydro-lyase (cis-aconitate-forming), EC 4.2.1.3
   D-threo-Isocitric acid <-> H2O + cis-Aconitate  (cytosol)
   Genes: CP102285_1_1483

13. isocitrate hydro-lyase (cis-aconitate-forming), EC 4.2.1.3
   D-erythro-Isocitric acid <-> H2O + cis-Aconitate  (cytosol)
   Genes: CP102285_1_1483

14. citrate hydroxymutase, EC 4.2.1.3
   Citrate <-> D-threo-Isocitric acid  (cytosol)
   Genes: CP102285_1_1483

15. Isocitrate:NADP+ oxidoreductase (decarboxylating), EC 1.1.1.42
   NADP + D-threo-Isocitric acid -> CO2 + NADPH + 2-Oxoglutarate  (cytosol)
   Genes: CP102285_1_1482

16. citrate hydroxymutase, EC 4.2.1.3
   Citrate <-> D-erythro-Isocitric acid  (cytosol)
   Genes: CP102285_1_1483

17. Isocitrate:NADP+ oxidoreductase (decarboxylating), EC 1.1.1.42
   NADP + D-erythro-Isocitric acid -> CO2 + NADPH + 2-Oxoglutarate  (cytosol)
   Genes: CP102285_1_1482

18. (S)-malate hydro-lyase (fumarate-forming), EC 4.2.1.2
   L-Malate <-> H2O + Fumarate  (cytosol)
   Genes: CP102285_1_3409

19. fumarate reductase, EC 1.3.5.1
   Fumarate + Menaquinol 8 -> Succinate + Menaquinone 8  (cytosol)
   Genes: CP102285_1_3181

20. fumarate reductase complex (i.e. FRD, involved in anaerobic respiration, repressed in aerobic respiration), EC 1.3.5.1
   Succinate + Ubiquinone-8 -> Fumarate + Ubiquinol-8  (cytosol)
   Genes: CP102285_1_3181

21. fumarate reductase, EC 1.3.5.1
   Fumarate + 2-Demethylmenaquinol 8 -> Succinate + 2-Demethylmenaquinone 8  (cytosol)
   Genes: CP102285_1_3181

22. Succinic dehydrogenase, EC 1.3.5.1
   Succinate + Ubiquinone-6 -> Fumarate + Ubiquinol-6  (cytosol)
   Genes: CP102285_1_3181

23. fumarate reductase, EC 1.3.5.1
   Fumarate + Menaquinol6 -> Succinate + Menaquinone6  (cytosol)
   Genes: CP102285_1_3181

24. succinate dehydrogenase (menaquinol 7:0 proton), EC 1.3.5.1
   Fumarate [cytosol] + mql7 [extracellular space] <-> Succinate [cytosol] + Menaquinone 7 [extracellular space]
   Genes: CP102285_1_3181

25. MDH4, EC 1.1.5.4
   L-Malate + Menaquinone6 -> Oxaloacetate + Menaquinol6  (cytosol)

26. succinate dehydrogenase (methylmenaquinol 7: 0proton), EC 1.3.5.1
   Fumarate [cytosol] + methymenaquinol 7 [extracellular space] -> Succinate [cytosol] + methylmenaquinone 7 [extracellular space]
   Genes: CP102285_1_3181

27. Malate dehydrogenase (menaquinone 8 as acceptor), EC 1.1.5.4
   L-Malate + Menaquinone 8 -> Oxaloacetate + Menaquinol 8  (cytosol)

28. FAD-dependent malate dehydrogenase, EC 1.1.5.4
   L-Malate + Ubiquinone-8 -> Oxaloacetate + Ubiquinol-8  (cytosol)